# Fructose and mannose metabolism - Chlamydia trachomatis L2c
KEGG pathway cto00051
Organism: Chlamydia trachomatis L2c (Prokaryotes > Bacteria > Chlamydiota > Chlamydia)
Derived from the reference map by orthology, which does not show that the pathway is active here.
Class: Metabolism > Carbohydrate metabolism

Reactions:
* D-Mannose 6-phosphate <=> D-Mannose 1-phosphate (R01818, EC 5.4.2.8). Catalysed by phosphomannomutase: CTL2C_444.
* D-Fructose 6-phosphate => D-Fructose 1,6-bisphosphate. ATP + D-Fructose 6-phosphate <=> ADP + D-Fructose 1,6-bisphosphate (R00756, EC 2.7.1.11). Catalysed by 6-phosphofructokinase 1: CTL2C_258.
* D-Fructose 6-phosphate <=> D-Fructose 1,6-bisphosphate. Diphosphate + D-Fructose 6-phosphate <=> Orthophosphate + D-Fructose 1,6-bisphosphate (R00764, EC 2.7.1.90). Catalysed by diphosphate-dependent phosphofructokinase: CTL2C_372.
* D-Fructose 1,6-bisphosphate <=> D-Glyceraldehyde 3-phosphate. D-Fructose 1,6-bisphosphate <=> Glycerone phosphate + D-Glyceraldehyde 3-phosphate (R01068, EC 4.1.2.13). Catalysed by fructose-bisphosphate aldolase, class I: CTL2C_116.
* D-Glyceraldehyde 3-phosphate <=> Glycerone phosphate (R01015, EC 5.3.1.1). Catalysed by triosephosphate isomerase (TIM): tpiA (CTL2C_29).
* D-Fructose 1-phosphate <=> Glycerone phosphate + D-Glyceraldehyde (R02568, EC 4.1.2.13). Catalysed by fructose-bisphosphate aldolase, class I: CTL2C_116.
